Lysine metabolism in Salmonella enterica subsp enterica serovar Heidelberg str 41565
Subsystem of AGORA2 Salmonella enterica subsp enterica serovar Heidelberg str 41565, a genome-scale metabolic model of Salmonella enterica subsp enterica serovar Heidelberg str 41565, version 2.01. It holds 22 reactions and 24 genes.

reaction | equation | compartment | EC | gene rule | PMID
2-oxodipate:lipoamide 2-oxidoreductase(decarboxylating and acceptor-succinylating) | 2-oxoadipate(2-) + CoA + NAD+ → CO2 + glutaryl-CoA(5-) + NADH | cytosol | - | WP_000972962.1 | -
Lysine biosynthesis AAA pathway 2/AcetylCoA to Lysine | N2-Acetyl-L-aminoadipyl-delta-phosphate + NADPH → N2-Acetyl-L-aminoadipate semialdehyde + NADP+ + phosphate | cytosol | - | SEEH1565_RS26855 or WP_001289138.1 or WP_000799940.1 | -
N2-(D-1-carboxylethyl)-L-lysine:NADP+ oxidoreductase (L-lysine-forming) | H2O + Lysopine + NADP+ ⇌ H+ + L-lysine + NADPH + Pyruvate | cytosol | - | WP_000412193.1 or SEEH1565_RS40900 | -
Lysine 2,3-aminomutase (EC 5.4.3.2) | L-lysine ⇌ (3S)-3,6-Diaminohexanoate | cytosol | 5.4.3.2 | SEEH1565_RS43505 | -
lysine decarboxylase | H+ + L-lysine → 1,5-Diaminopentane + CO2 | cytosol | 4.1.1.18 | (WP_001278580.1 or WP_000978689.1) or SEEH1565_RS49155 or SEEH1565_RS36590 | -
Cadaverine aminotranferase | 1,5-Diaminopentane + 2-Oxoglutarate → L-glutamate + H2O + H+ + Piperideine | cytosol | - | - | -
5-aminopentanoate:2-oxoglutarate aminotransferase | 5-Aminopentanoate + 2-Oxoglutarate ⇌ L-glutamate + 5-Oxopentanoate | cytosol | 2.6.1.48 | - | -
succinyldiaminopimelate transaminase | 2-Oxoglutarate + N-Succinyl-LL-2,6-diaminoheptanedioate ⇌ L-glutamate + N-Succinyl-2-L-amino-6-oxoheptanedioate | cytosol | 2.6.1.17 | 1128963.3.23_8.peg | -
glutarate-semialdehyde:NAD+ oxidoreductase | H2O + NAD+ + 5-Oxopentanoate ⇌ Glutarate + 2 H+ + NADH | cytosol | 1.2.1.20 | - | -
glutaryl-CoA synthetase | ATP + CoA + Glutarate → ADP + glutaryl-CoA(5-) + phosphate | cytosol | 6.2.1.6 | - | -
Piperideine dehydrogenase | 2 H2O + NAD+ + Piperideine → 5-Aminopentanoate + H+ + NADH | cytosol | 1.5.1 | - | -
Lysine racemase | L-lysine ⇌ D-lysine | cytosol | - | SEEH1565_RS31300 | -
D-2,6-Diaminohexanoic acid 5,6-aminomutase | D-lysine ⇌ 2,5-Diaminohexanoate | cytosol | - | WP_000045257.1 | -
4-hydroxy-tetrahydrodipicolinate synthase | L-Aspartate 4-semialdehyde + Pyruvate ⇌ 4-hydroxy-tetrahydrodipicolinate + H2O + H+ | cytosol | - | 1128963.3.3445.peg | -
4-hydroxy-tetrahydrodipicolinate reductase | 4-hydroxy-tetrahydrodipicolinate + H+ + NADH ⇌ H2O + NAD+ + 2,3,4,5-Tetrahydrodipicolinate | cytosol | - | 1128963.3.2368.peg | -
tetrahydrodipicolinate succinylase | H2O + Succinyl-CoA + 2,3,4,5-Tetrahydrodipicolinate → CoA + N-Succinyl-2-L-amino-6-oxoheptanedioate | cytosol | 2.3.1.117 | 1128963.3.2162.peg | -
N-acetyl-L,L-diaminopimelate deacetylase | H2O + N6-Acetyl-LL-2,6-diaminoheptanedioate ⇌ LL-2,6-Diaminoheptanedioate + Acetate | cytosol | 3.5.1.47 | 1128963.3.1069_17.peg | -
diaminopimelate epimerase | LL-2,6-Diaminoheptanedioate ⇌ meso-2,6-Diaminoheptanedioate | cytosol | 5.1.1.7 | WP_001160671.1 or SEEH1565_RS31475 | -
diaminopimelate decarboxylase | meso-2,6-Diaminoheptanedioate + H+ → CO2 + L-lysine | cytosol | 4.1.1.20 | 1128963.3.426_21.peg or 1128963.3.4773_21.peg | -
HMR 6975 | S-Adenosyl-L-methionine + Peptidyl-L-lysine → Protein N6-Methyl-L-Lysine + S-Adenosyl-L-homocysteine | cytosol | 2.1.1.43 | SEEH1565_RS47975 | -
S-Adenosyl-L-Methionine:Cytochrome-C-L-Lysine N6-Methyltransferase | Protein N6-Methyl-L-Lysine + S-Adenosyl-L-methionine → Protein N6,N6-dimethyl-L-lysine + S-Adenosyl-L-homocysteine | cytosol | 2.1.1.43 | SEEH1565_RS47975 | -
succinyl-diaminopimelate desuccinylase | H2O + N-Succinyl-LL-2,6-diaminoheptanedioate → LL-2,6-Diaminoheptanedioate + Succinate | cytosol | 3.5.1.18 | 1128963.3.3439.peg | -

Genes: WP_000972962.1, 1128963.3.2368.peg, 1128963.3.3445.peg, SEEH1565_RS26855, WP_001289138.1, WP_000799940.1, WP_000412193.1, SEEH1565_RS40900, WP_000045257.1, 1128963.3.1069_17.peg, 1128963.3.426_21.peg, 1128963.3.4773_21.peg, WP_001160671.1, SEEH1565_RS31475, SEEH1565_RS47975, SEEH1565_RS43505, WP_001278580.1, WP_000978689.1, SEEH1565_RS49155, SEEH1565_RS36590, SEEH1565_RS31300, 1128963.3.3439.peg, 1128963.3.23_8.peg, 1128963.3.2162.peg